702439.159 (emmamglass/PATHGENN): beta-Alanine metabolism
Organism: Prevotella nigrescens F0103
3 reactions and 3 genes.
The model file names no subsystems; reactions are grouped by the subsystem or pathway that their identifiers have in BiGG, VMH, KEGG or MetaCyc, so a group may be only a fragment of its pathway.
Identifiers like lbi:LEPBI_I1259 are KEGG genes, often of other species, which seem to stand in for this genome's matching genes.

- Acrylyl-CoA + FADH2 → FAD + Propionyl-CoA in the cytosol. Propanoyl-Coa:(Acceptor) 2,3-Oxidoreductase (EC 1.3.99.3), encoded by lbi:LEPBI_I1259.
- L-Aspartate + H+ → beta-Alanine + CO2 in the cytosol. L-Aspartate 1-Carboxy-Lyase (Beta-Alanine-Forming) (EC 4.1.1.11, 4.1.1.15), encoded by pit:PIN17_0094.
- beta-Alanine + Pantoate + ATP → PAN + PPi + AMP + 2 H+ in the cytosol. Pantoate:Beta-Alanine Ligase (Amp-Forming) (EC 6.3.2.1), encoded by pit:PIN17_0093.